MicrobacteriumCGR1_model (morganerobert/MEMOTE-scores-Microbacterium-sp.CGR1-Acidithiobacillus-ferroxidans): genome-scale metabolic model of an organism or community that the file does not name
File MicrobacteriumCGR1_model.xml in the GitHub repository morganerobert/MEMOTE-scores-Microbacterium-sp.CGR1-Acidithiobacillus-ferroxidans.

The model has 1178 reactions, 914 metabolites and 639 genes. Metabolites by compartment: cytosol 725, extracellular space 189.
The model file names no subsystems; reactions are grouped by the subsystem or pathway that their identifiers have in BiGG, VMH, KEGG or MetaCyc, so a group may be only a fragment of its pathway.

Subsystems (reactions, genes):
- Transport: 132, 80
- Cofactor and Prosthetic Group Biosynthesis: 119, 88
- Exchange/demand reaction: 117, 0
- Cell Envelope Biosynthesis: 78, 30
- Exchange and demand reactions: 70, 0
- Transport, extracellular: 67, 19
- Nucleotide Salvage Pathway: 65, 34
- Alternate Carbon Metabolism: 61, 64
- Reactions with no subsystem: 44, 33
- Membrane Lipid Metabolism: 33, 11
- Arginine and proline metabolism: 24, 25
- Glycolysis / Gluconeogenesis: 21, 31
- Purine and Pyrimidine Biosynthesis: 19, 22
- tRNA charging: 19, 21
- Tyrosine, Tryptophan, and Phenylalanine Metabolism: 19, 22
- Glycerophospholipid metabolism: 18, 9
- Valine, leucine, and isoleucine metabolism: 15, 12
- Methionine Metabolism: 14, 12
- Histidine metabolism: 14, 17
- Folate Metabolism: 13, 14
- Threonine and Lysine Metabolism: 13, 14
- Citric Acid Cycle: 12, 18
- Pentose phosphate pathway: 11, 10
- Alanine and Aspartate Metabolism: 8, 8
- Glycine and Serine Metabolism: 7, 7
- Valine, leucine and isoleucine degradation: 6, 15
- Oxidative Phosphorylation: 6, 24
- Pyruvate metabolism: 5, 6
- Galactose metabolism: 5, 1
- Fatty acid activation: 5, 3
- Glutamate metabolism: 5, 5
- Vitamins and Cofactor Biosynthesis: 5, 3
- Anaplerotic Reactions: 5, 5
- Murein Recycling: 4, 7
- Cysteine Metabolism: 4, 5
- Cell wall biosynthesis: 4, 1
- Nucleotides: 4, 1
- Propanoate metabolism: 3, 5
- Amino Acid Metabolism: 3, 4
- Redox Metabolism: 3, 8
- Nitrogen metabolism: 3, 4
- ATP-driven transport: 3, 2
- Carotenoid biosynthesis: 3, 3
- Tryptophan metabolism: 3, 2
- Glycine, serine, alanine, and threonine metabolism: 3, 3
- Glyoxylate Metabolism: 2, 3
- Aminosugars metabolism: 2, 2
- Nucleotide Metabolism: 2, 2
- Carbohydrate Metabolism: 2, 2
- Glycerolipid metabolism: 2, 4
- Butanoate metabolism: 2, 4
- Glycine, serine and threonine metabolism: 2, 2
- Starch and sucrose metabolism: 2, 5
- Membrane bioenergetics: 2, 5
- Glyoxylate and dicarboxylate metabolism: 2, 2
- Fatty Acid Metabolism: 2, 3
- Riboflavin metabolism: 2, 2
- Intracellular demand: 2, 0
- NAD Metabolism: 2, 2
- Lipids: 2, 2
- Fructose and mannose metabolism: 2, 2
- Carbohydrates and related molecules: 2, 4
- Terpenoid backbone biosynthesis: 2, 1
- Lysine metabolism: 2, 2
- Amino acids and related molecules: 2, 2
- Central Metabolism: 2, 3
- Channel-type facilitator: 2, 0
- Sugar Metabolism: 2, 2
- Benzoate degradation: 1, 1
- Vitamins & Cofactor Biosynthesis: 1, 1
- Thiamine metabolism: 1, 0
- IMP Biosynthesis: 1, 2
- Coenzymes and prosthetic groups: 1, 1
- Urea cycle/amino group metabolism: 1, 1
- Biotin metabolism: 1, 1
- Other Amino Acid Metabolism: 1, 1
- Sulfite metabolism: 1, 1
- Pyrimidine metabolism: 1, 1
- Secondary transporters: 1, 0
- Fatty Acid Degradation: 1, 2
- Methane metabolism: 1, 2
- Cholesterol metabolism: 1, 1
- One carbon pool by folate: 1, 1
- Glutathione metabolism: 1, 1
- Teichoic acid biosynthesis: 1, 1
- Inositol phosphate metabolism: 1, 0
- Inositol Metabolism: 1, 2
- Purine metabolism: 1, 1
- Biomass and maintenance functions: 1, 0
- ORN transport: 1, 0
- Photorespiration/Glyoxylate Degredation: 1, 1
- TCA cycle: 1, 2
- Phenylalanine metabolism: 1, 1
- Energy Production and Conversion: 1, 1
- Respiration: 1, 1
- CoA Biosynthesis: 1, 1
- Peptidoglycan Metabolism: 1, 1
- Membrane Metabolism: 1, 1
- Vitamin B6 metabolism: 1, 1
- Pyridoxine Metabolism: 1, 1
- Cofactor Metabolism: 1, 1
- ROS Detoxification: 1, 2
- Cofactor and Prosthetic Group Metabolism: 1, 4
- Polyprenyl Metabolism: 1, 1
- Porphyrin and chlorophyll metabolism: 1, 1

Biomass reaction Biomass_Mcgr1: 0.004309 10-Formyltetrahydrofolate + 0.011698 [2Fe-2S] iron-sulfur cluster + 0.005849 [4Fe-4S] iron-sulfur cluster + 0.60978 L-Alanine + 0.005085 S-Adenosyl-L-methionine + 0.10195 L-Arginine + 0.18343 L-Asparagine + 0.18599 L-Aspartate + 75.8105 ATP + 0.001282 Bis-molybdopterin guanine dinucleotide + 0.008349 Biotin + 0.004952 Calcium + 0.004952 Chloride + 0.00266 Coenzyme A + 2.4e-05 Co2+ + 0.13226 CTP + 0.000674 Cu2+ + 0.08069 L-Cysteine + 0.019 DATP + 0.04 DCTP + 0.04 DGTP + 0.019 DTTP + 0.002592 Flavin adenine dinucleotide oxidized + 0.006388 Fe2+ + 0.007428 Fe3+ + 0.07 GDP-D-mannose + 0.0002 Guanosine 3'-diphosphate 5'-triphosphate + 0.1418 L-Glutamine + 0.25085 L-Glutamate + 0.55317 Glycine + 0.15419 Glycogen + 0.10035 GTP + 71.6244 H2O + 0.07991 L-Histidine + 0.24831 L-Isoleucine + 0.007 Myo-Inositol + 0.18569 Potassium + 0.13981 L-Leucine + 0.010787 Lipoate (protein bound) + 0.0708 L-Lysine + 0.12059 L-Methionine + 0.008253 Magnesium + 0.00446 5,10-Methylenetetrahydrofolate + 0.000658 Mn2+ + 7e-06 Molybdate + 0.00258 Menaquinol 7 + 0.003066 Nicotinamide adenine dinucleotide + 0.002744 Nicotinamide adenine dinucleotide phosphate + 0.012379 Ammonium + 0.000307 Nickel + 0.053 Phosphatidylethanolamine (dihexadecanoyl, n-C16:0) + 0.014 Phosphatidylethanolamine (dihexadec-9enoyl, n-C16:1) + 0.07 Peptidoglycan subunit of Escherichia coli + 0.13521 L-Phenylalanine + 0.003306 Protoheme + 0.0002 Guanosine 3',5'-bis(diphosphate) + 0.37332 L-Proline + 0.008287 Pyridoxal 5'-phosphate + 0.005397 Riboflavin + 0.21339 L-Serine + 0.002236 Siroheme + 0.004126 Sulfate + 0.004581 5,6,7,8-Tetrahydrofolate + 0.00481 Thiamine diphosphate + 0.26691 L-Threonine + 0.087643 Trehalose + 0.03275 L-Tryptophan + 0.06539 L-Tyrosine + 0.083227 UDP-N-acetyl-D-glucosamine + 0.002198 Undecaprenyl diphosphate + 0.07 UDPglucose + 0.16645 UDPgalactose + 0.07 UDP-D-galacto-1,4-furanose + 0.007 UDP-D-glucuronate + 0.17554 UTP + 0.22152 L-Valine + 0.000324 Zinc => 75.7 ADP + 76.5855 H+ + 75.7 Phosphate + 0.63585 Diphosphate + 0.24968 UDP